A KEGG organism pathway
Organism: Streptomyces sp. Mg1 (Prokaryotes > Bacteria > Actinomycetota > Streptomyces)
Projected from a reference pathway through KEGG orthologs, so not all of it need apply to this organism.

## Reaction sequence 1 (genes listed for only part of it)
Step 1: Geranylgeranyl diphosphate => Prephytoene diphosphate. 2 Geranylgeranyl diphosphate <=> Diphosphate + Prephytoene diphosphate (R02065, EC 2.5.1.32). Catalysed by 15-cis-phytoene synthase: M444_00660, M444_28165.
Step 2: Prephytoene diphosphate => 15-cis-Phytoene. Prephytoene diphosphate <=> Diphosphate + 15-cis-Phytoene (R04218, EC 2.5.1.32). Catalysed by 15-cis-phytoene synthase: M444_00660, M444_28165.
Step 3: 15-cis-Phytoene => 15,9'-dicis-Phytofluene. Reaction R09653. No gene is listed for this step.
Step 4: 15,9'-dicis-Phytofluene => 9,15,9'-tricis-zeta-Carotene. Reaction R09654. No gene is listed for this step.
Step 5: 9,15,9'-tricis-zeta-Carotene => 9,9'-dicis-zeta-Carotene. Reaction R09655. No gene is listed for this step.
Step 6: 9,9'-dicis-zeta-Carotene => 7,9,9'-tricis-Neurosporene. Reaction R09656. No gene is listed for this step.
Step 7: 7,9,9'-tricis-Neurosporene => 7,9,7',9'-tetracis-Lycopene. Reaction R09658. No gene is listed for this step.
Step 8: 7,9,7',9'-tetracis-Lycopene => Lycopene. Reaction R07512. No gene is listed for this step.
Step 9: From the product of step 2: 15-cis-Phytoene => all-trans-Phytofluene. 15-cis-Phytoene + Acceptor <=> all-trans-Phytofluene + Reduced acceptor (R09692, EC 1.3.99.28, 1.3.99.29, 1.3.99.31). Catalysed by phytoene desaturase: M444_00655.
Step 10: all-trans-Phytofluene => all-trans-zeta-Carotene. all-trans-Phytofluene + Acceptor <=> all-trans-zeta-Carotene + Reduced acceptor (R04787, EC 1.3.99.28, 1.3.99.29, 1.3.99.31). Catalysed by phytoene desaturase: M444_00655.
Step 11: all-trans-zeta-Carotene => all-trans-Neurosporene. all-trans-zeta-Carotene + Reduced acceptor + Oxygen <=> all-trans-Neurosporene + 2 H2O + Acceptor (R04798, EC 1.3.99.26, 1.3.99.28, 1.3.99.31). Catalysed by phytoene desaturase: M444_00655.
Step 12: all-trans-Neurosporene => Lycopene. all-trans-Neurosporene + Reduced acceptor + Oxygen <=> Lycopene + Acceptor + 2 H2O (R04800, EC 1.3.99.26, 1.3.99.31). Catalysed by phytoene desaturase: M444_00655.

## Reaction sequence 2 (genes listed for only part of it)
Step 1: Lycopene <=> gamma-Carotene (R05341, EC 5.5.1.19). Catalysed by lycopene beta-cyclase: M444_00680.
Step 2: gamma-Carotene <=> beta-Carotene (R03824, EC 5.5.1.19). Catalysed by lycopene beta-cyclase: M444_00680.
Step 3: beta-Carotene => beta-Cryptoxanthin. Reaction R07558. No gene is listed for this step.
Step 4: beta-Cryptoxanthin => Zeaxanthin. Reaction R07559. No gene is listed for this step.

## Further reactions
delta-Carotene <=> alpha-Carotene (R06962, EC 5.5.1.19). Catalysed by lycopene beta-cyclase: M444_00680.
Prephytoene diphosphate => 15-cis-Phytoene. Prephytoene diphosphate <=> all-trans-Phytoene + Diphosphate (R07270, EC 2.5.1.32). Catalysed by 15-cis-phytoene synthase: M444_00660, M444_28165.
all-trans-Neurosporene <=> beta-Zeacarotene (R04801, EC 5.5.1.19). Catalysed by lycopene beta-cyclase: M444_00680.
beta-Zeacarotene <=> 7,8-Dihydro-beta-carotene (R07856, EC 5.5.1.19). Catalysed by lycopene beta-cyclase: M444_00680.
gamma-Carotene => Chlorobactene. gamma-Carotene + 2 Acceptor <=> Chlorobactene + 2 Reduced acceptor (R07541, EC 1.3.99.39). Catalysed by carotenoid phi-ring synthase / carotenoid chi-ring synthase: M444_00670.
beta-Carotene => beta-Isorenieratene. beta-Carotene + 2 Acceptor <=> beta-Isorenieratene + 2 Reduced acceptor (R07857, EC 1.3.99.39). Catalysed by carotenoid phi-ring synthase / carotenoid chi-ring synthase: M444_00670.
beta-Isorenieratene => Isorenieratene. beta-Isorenieratene + 2 Acceptor <=> Isorenieratene + 2 Reduced acceptor (R07858, EC 1.3.99.39). Catalysed by carotenoid phi-ring synthase / carotenoid chi-ring synthase: M444_00670.

The pathway described above: Carotenoid biosynthesis - Streptomyces sp. Mg1
KEGG pathway strm00906
Class: Metabolism > Metabolism of terpenoids and polyketides

## Modules complete in this genome
Lycopene biosynthesis, geranylgeranyl-PP => lycopene (M00097)
